Fatty acid synthesis in an organism or community that the file does not name
Subsystem of SRR9206252.asm1 (Gibbons-Lab/2021_microbiome_course_data), a genome-scale metabolic model of an organism or community that the file does not name. It holds 4 reactions and 8 genes.
The model file names no subsystems; reactions are grouped by the subsystem or pathway that their identifiers have in BiGG, VMH, KEGG or MetaCyc, so a group may be only a fragment of its pathway.

- Dodecanoyl-ACP (n-C12:0ACP) + 2 H+ + Malonyl-[acyl-carrier protein] + NADPH => Acyl carrier protein + CO2 + H2O + NADP+ + Cis-tetradec-7-enoyl-[acyl-carrier protein] (n-C14:1) in the cytosol. Fatty acid biosynthesis (n-C14:1), encoded by (k141_111_83 and k141_142_9 and k141_154_97 and k141_59_63 and k141_69_6) or (k141_111_83 and k141_142_9 and k141_45_45 and k141_59_63 and k141_69_6).
- Acetyl-CoA + 23 H+ + 8 Malonyl CoA + 16 NADPH => 8 CO2 + 9 CoA + 7 H2O + 16 NADP+ + Octadecanoate (n-C18:0) in the cytosol. B-ketoacyl synthetase (octadecanoate) (EC 2.3.1.41), encoded by (k141_142_9 and k141_45_45 and k141_69_6 and k141_89_130) or (k141_111_83 and k141_12_3 and k141_142_9 and k141_45_45 and k141_69_6).
- Acetyl-CoA + 22 H+ + 8 Malonyl CoA + 15 NADPH => 8 CO2 + 9 CoA + 7 H2O + 15 NADP+ + Octadecenoate (n-C18:1) in the cytosol. B-ketoacyl synthetase (n-C18:1), encoded by (k141_142_9 and k141_45_45 and k141_69_6 and k141_89_130) or (k141_111_83 and k141_12_3 and k141_142_9 and k141_45_45 and k141_69_6).
- Acetyl-CoA + 19 H+ + 7 Malonyl CoA + 13 NADPH => 7 CO2 + 8 CoA + 6 H2O + Hexadecenoate (n-C16:1) + 13 NADP+ in the cytosol. B-ketoacyl synthetase (n-C16:1), encoded by (k141_142_9 and k141_45_45 and k141_69_6 and k141_89_130) or (k141_111_83 and k141_12_3 and k141_142_9 and k141_45_45 and k141_69_6).